Unassigned in Streptococcus mutans GS 5
Subsystem of AGORA2 Streptococcus mutans GS 5, a genome-scale metabolic model of Streptococcus mutans GS 5, version 2.01. It holds 4 reactions and 9 genes.

reaction | equation | compartment | EC | gene rule | PMID
OAADC: Oxaloacetate Decarboxylase | proton + Oxaloacetate => Carbon dioxide + Pyruvate | cytosol | 1.1.1.38, 1.1.1.40, 4.1.1.-, 4.1.1.3 | SMUGS5_RS04610 or SMUGS5_RS04575 or SMUGS5_RS04580 or (SMUGS5_RS04215 or WP_002277988.1) | -
r0339: ATP:(R)-Glycerate 3-Phosphotransferase Ec:2.7.1.31 | ATP + D-glycerate => 3-Phospho-D-glycerate + ADP + proton | cytosol | 2.7.1.31 | (WP_002279735.1 or SMUGS5_RS05630) or SMUGS5_RS04295 | -
r0422: Isocitrate:NADP+ Oxidoreductase (Decarboxylating) Ec:1.1.1.42 | Isocitrate + Nicotinamide adenine dinucleotide phosphate <=> oxalatosuccinate(3-) + proton + Nicotinamide adenine dinucleotide phosphate - reduced | cytosol | 1.1.1.42 | SMUGS5_RS03050 | -
r0082: Oxalosuccinate:NADP+ Oxidoreductase (Decarboxylating) Ec:1.1.1.42 | oxalatosuccinate(3-) + proton => 2-Oxoglutarate + Carbon dioxide | cytosol | 1.1.1.42 | SMUGS5_RS03050 | -

Genes: SMUGS5_RS04610, SMUGS5_RS04575, SMUGS5_RS04580, SMUGS5_RS04215, WP_002277988.1, SMUGS5_RS03050, WP_002279735.1, SMUGS5_RS05630, SMUGS5_RS04295